One subsystem of Mycobacterium_SEED_model (GalanVE/MeIA_2025_Bioinformatica), a genome-scale metabolic model of an organism or community that the file does not name: 11 reactions and 14 genes.
The model file names no subsystems; reactions are grouped by the subsystem or pathway that their identifiers have in BiGG, VMH, KEGG or MetaCyc, so a group may be only a fragment of its pathway.

1. N-Acetyl-D-glucosamine-6-phosphate amidohydrolase, EC 3.5.1.25
   H2O + N-Acetyl-D-glucosamine 6-phosphate ⇌ Acetate + D-Glucosamine phosphate  (cytosol_0)
   Genes: fig|6666666.1447716.peg.366

2. D glucosamine 6 phosphate aminohydrolase ketol isomerizing, EC 3.5.99.6
   H2O + D-Glucosamine phosphate → NH3 + D-fructose-6-phosphate  (cytosol_0)
   Genes: fig|6666666.1447716.peg.367

3. D-Glucosamine 1-phosphate 1,6-phosphomutase, EC 5.4.2.10
   D-Glucosamine1-phosphate ⇌ D-Glucosamine phosphate  (cytosol_0)
   Genes: fig|6666666.1447716.peg.3814

4. N-Acetyl-D-glucosamine 6-phosphate 2-epimerase, EC 5.1.3.9
   N-Acetyl-D-glucosamine 6-phosphate ⇌ N-Acetylmannosamine 6-phosphate  (cytosol_0)
   Genes: fig|6666666.1447716.peg.860

5. UDP-N-acetylmuramate:NADP+ oxidoreductase, EC 1.1.1.158, 1.3.1.98
   NADP + UDP-MurNAc ⇌ NADPH + H+ + UDP-N-acetylglucosamine enolpyruvate  (cytosol_0)
   Genes: fig|6666666.1447716.peg.4134

6. Phosphoenolpyruvate UDP N acetyl D glucosamine 1 carboxyvinyl transferase, EC 2.5.1.7
   UDP-N-acetylglucosamine + Phosphoenolpyruvate ⇌ Phosphate + UDP-N-acetylglucosamine enolpyruvate  (cytosol_0)
   Genes: fig|6666666.1447716.peg.1474

7. UTP beta L arabinose 1 phosphate uridylyltransferase, EC 2.7.7.64
   UTP + beta-L-Arabinose 1-phosphate ⇌ PPi + UDP-L-arabinose  (cytosol_0)
   Genes: fig|6666666.1447716.peg.3345

8. Acetyl-CoA:D-glucosamine-1-phosphate N-acetyltransferase, EC 2.3.1.157
   Acetyl-CoA + D-Glucosamine1-phosphate → CoA + H+ + N-Acetyl-D-glucosamine1-phosphate  (cytosol_0)
   Genes: fig|6666666.1447716.peg.1165 and fig|6666666.1447716.peg.1165

9. UTP:N-acetyl-alpha-D-glucosamine-1-phosphate uridylyltransferase, EC 2.7.7.23
   UTP + N-Acetyl-D-glucosamine1-phosphate ⇌ PPi + UDP-N-acetylglucosamine  (cytosol_0)
   Genes: (fig|6666666.1447716.peg.1165 and fig|6666666.1447716.peg.1165) or fig|6666666.1447716.peg.1371

10. UDP-N-acetyl-D-glucosamine 4-epimerase, EC 5.1.3.2, 5.1.3.7
   UDP-N-acetylglucosamine ⇌ UDP-N-acetyl-D-galactosamine  (cytosol_0)
   Genes: fig|6666666.1447716.peg.4460 or fig|6666666.1447716.peg.1363 or fig|6666666.1447716.peg.4070 or fig|6666666.1447716.peg.513

11. N acetyl D glucosamine 2 epimerase, EC 2.7.1.59, 5.1.3.8
   N-Acetyl-D-glucosamine ⇌ N-Acetyl-D-mannosamine  (cytosol_0)
   Genes: fig|6666666.1447716.peg.2984

Subsystem: Amino sugar and nucleotide sugar metabolism